One subsystem of Path2Models BMID000000140620, a genome-scale metabolic model of Komagataella pastoris (strain GS115 / ATCC 20864): 42 reactions and 31 genes.
The model assigns no subsystems; reactions are grouped by the KEGG pathway of their KEGG reaction, so a group may be only a fragment of its pathway. Arrows are two-way because the pipeline did not curate directions.

1. 2-(Nomega-L-arginino)succinate arginine-lyase (fumarate-forming), EC 4.3.2.1
   L-argininium(1+) + fumarate(2-) <-> (N(omega)-L-arginino)succinate(1-)  (intracellular)
   Genes: PAS_chr1_1_0389

2. L-Citrulline:L-aspartate ligase (AMP-forming), EC 6.3.4.5
   H(+) + diphosphate(3-) + AMP + (N(omega)-L-arginino)succinate(1-) <-> L-citrulline zwitterion + ATP + L-aspartate(1-)  (intracellular)
   Genes: PAS_chr3_0216

3. Carbamoyl-phosphate:L-ornithine carbamoyltransferase, EC 2.1.3.3
   H(+) + L-citrulline zwitterion + phosphate <-> L-ornithinium(1+) + carbamoyl phosphate(2-)  (intracellular)
   Genes: PAS_chr3_0623

4. L-Arginine amidinohydrolase, EC 3.5.3.1
   H2O + L-argininium(1+) <-> L-ornithinium(1+) + urea  (intracellular)
   Genes: PAS_chr2_2_0288 or PAS_chr4_0684

5. N2-Acetyl-L-ornithine:L-glutamate N-acetyltransferase, EC 2.3.1.35
   L-ornithinium(1+) + N-acetyl-L-glutamate(2-) <-> N(2)-acetyl-L-ornithine zwitterion + L-glutamate  (intracellular)
   Genes: PAS_chr3_0176

6. N2-Acetyl-L-ornithine:2-oxoglutarate aminotransferase, EC 2.6.1.11
   2-oxoglutarate + N(2)-acetyl-L-ornithine zwitterion <-> 2-acetamido-5-oxopentanoate + L-glutamate  (intracellular)
   Genes: PAS_chr4_0645

7. N-acetyl-L-glutamate-5-semialdehyde:NADP+ 5-oxidoreductase (phosphrylating), EC 1.2.1.38
   H(+) + N-acetyl-L-gamma-glutamyl phosphate(3-) + NADPH <-> 2-acetamido-5-oxopentanoate + NADP(+) + phosphate  (intracellular)
   Genes: PAS_chr2_1_0168

8. L-Glutamate:NADP+ oxidoreductase (deaminating), EC 1.4.1.13, 1.4.1.2, 1.4.1.3, 1.4.1.4
   H2O + NADP(+) + L-glutamate <-> H(+) + NH4(+) + 2-oxoglutarate + NADPH  (intracellular)
   Genes: PAS_chr1_1_0107 or PAS_chr2_1_0311 or PAS_chr3_1024

9. L-glutamate:NAD+ oxidoreductase (deaminating), EC 1.4.1.2, 1.4.1.3, 1.4.1.4
   H2O + NAD(+) + L-glutamate <-> H(+) + NADH(2-) + NH4(+) + 2-oxoglutarate  (intracellular)
   Genes: PAS_chr2_1_0311 or PAS_chr1_1_0107 or PAS_chr3_1024

10. L-Ornithine:2-oxo-acid aminotransferase, EC 2.6.1.13
   L-ornithinium(1+) + 2-oxoglutarate <-> L-glutamic 5-semialdehyde zwitterion + L-glutamate  (intracellular)
   Genes: PAS_chr3_0410

11. L-Glutamate 5-semialdehyde:NAD+ oxidoreductase, EC 1.5.1.12
   H2O + L-glutamic 5-semialdehyde zwitterion + NAD(+) <-> 2 H(+) + NADH(2-) + L-glutamate  (intracellular)
   Genes: PAS_chr2_2_0496

12. L-Glutamate:ammonia ligase (ADP-forming), EC 6.3.1.2
   H(+) + L-glutamine zwitterion + ADP + phosphate <-> NH4(+) + ATP + L-glutamate  (intracellular)
   Genes: PAS_chr4_0785

13. (S)-1-pyrroline-5-carboxylate:NAD+ oxidoreductase, EC 1.5.1.-, 1.5.1.12
   2 H2O + (S)-1-pyrroline-5-carboxylate + NAD(+) <-> H(+) + NADH(2-) + L-glutamate  (intracellular)
   Genes: PAS_chr2_2_0496

14. (S)-1-pyrroline-5-carboxylate:NADP+ oxidoreductase, EC 1.5.1.12
   2 H2O + (S)-1-pyrroline-5-carboxylate + NADP(+) <-> H(+) + NADPH + L-glutamate  (intracellular)
   Genes: PAS_chr2_2_0496

15. acetyl-CoA:L-glutamate N-acetyltransferase, EC 2.1.4.1, 2.3.1.1
   H(+) + CoA + N-acetyl-L-glutamate(2-) <-> acetyl-CoA(4-) + L-glutamate  (intracellular)
   Genes: PAS_chr1_4_0215 or PAS_chr3_0176

16. L-erythro-4-hydroxyglutamate:2-oxoglutarate aminotransferase, EC 2.6.1.1, 2.6.1.23
   2-oxoglutarate + 4-hydroxy-L-glutamate(1-) <-> L-glutamate + D-4-hydroxy-2-oxoglutarate  (intracellular)
   Genes: PAS_chr1_1_0200 or PAS_chr4_0974

17. D-Aspartate:2-oxoglutarate aminotransferase, EC 2.6.1.21
   4-hydroxy-L-glutamate(1-) + oxaloacetate <-> D-4-hydroxy-2-oxoglutarate + D-aspartate(1-)  (intracellular)
   Genes: PAS_chr1_1_0200 or PAS_chr4_0974

18. ATP:L-glutamate 5-phosphotransferase, EC 2.7.2.11
   ATP + L-glutamate <-> L-gamma-glutamyl phosphate(2-) + ADP  (intracellular)
   Genes: PAS_chr3_0294

19. L-glutamate-5-semialdehyde:NADP+ 5-oxidoreductase (phosphorylating), EC 1.2.1.41
   H(+) + L-gamma-glutamyl phosphate(2-) + NADPH <-> L-glutamic 5-semialdehyde zwitterion + NADP(+) + phosphate  (intracellular)
   Genes: PAS_chr4_0665

20. L-Proline:NADP+ 5-oxidoreductase, EC 1.5.1.2
   2 H(+) + (S)-1-pyrroline-5-carboxylate + NADPH <-> L-proline + NADP(+)  (intracellular)
   Genes: PAS_chr4_0398 or PAS_chr1_3_0269

21. trans-4-Hydroxy-L-proline:NADP+ 5-oxidoreductase, EC 1.5.1.12, 1.5.1.2
   H(+) + H(+) + NADPH + 1-pyrroline-3-hydroxy-5-carboxylate <-> NADP(+) + trans-4-hydroxy-L-proline zwitterion  (intracellular)
   Genes: PAS_chr4_0398

22. trans-4-Hydroxy-L-proline:NAD+ 5-oxidoreductase, EC 1.5.1.12, 1.5.1.2
   H(+) + H(+) + NADH(2-) + 1-pyrroline-3-hydroxy-5-carboxylate <-> NAD(+) + trans-4-hydroxy-L-proline zwitterion  (intracellular)
   Genes: PAS_chr4_0398

23. trans-4-Hydroxy-L-proline:(acceptor) oxidoreductase, EC 1.5.-.-, 1.5.1.12, 1.5.99.8
   H(+) + FADH2 + 1-pyrroline-3-hydroxy-5-carboxylate <-> trans-4-hydroxy-L-proline zwitterion + FAD  (intracellular)
   Genes: PAS_chr4_0398

24. L-Proline:NAD+ 5-oxidoreductase, EC 1.5.1.2, 1.5.99.8
   H(+) + H(+) + NADH(2-) + (S)-1-pyrroline-5-carboxylate <-> L-proline + NAD(+)  (intracellular)
   Genes: PAS_chr4_0398 or PAS_chr1_3_0269

25. L-1-Pyrroline-3-hydroxy-5-carboxylate:NAD+ oxidoreductase, EC 1.5.1.-, 1.5.1.12
   2 H2O + NAD(+) + 1-pyrroline-3-hydroxy-5-carboxylate <-> H(+) + NADH(2-) + 4-hydroxy-L-glutamate(1-)  (intracellular)
   Genes: PAS_chr2_2_0496

26. L-1-Pyrroline-3-hydroxy-5-carboxylate:NADP+ oxidoreductase, EC 1.5.1.12
   2 H2O + NADP(+) + 1-pyrroline-3-hydroxy-5-carboxylate <-> H(+) + 4-hydroxy-L-glutamate(1-) + NADPH  (intracellular)
   Genes: PAS_chr2_2_0496

27. L-erythro-4-Hydroxyglutamate:NAD+ oxidoreductase, EC 1.5.1.12, 1.5.99.8
   H2O + L-4-hydroxyglutamate semialdehyde + NAD(+) <-> 2 H(+) + NADH(2-) + 4-hydroxy-L-glutamate(1-)  (intracellular)
   Genes: PAS_chr2_2_0496 or PAS_chr1_3_0269

28. 4-aminobutanal:NAD+ 1-oxidoreductase, EC 1.2.1.-, 1.2.1.19, 1.2.1.3
   H2O + 4-ammoniobutanal + NAD(+) <-> 2 H(+) + NADH(2-) + 4-aminobutanoate  (intracellular)
   Genes: PAS_chr1_4_0064 or PAS_chr2_1_0853 or PAS_chr3_0987 or PAS_chr4_0043

29. 4-Aminobutyraldehyde:NAD+ oxidoreductase, EC 1.2.1.3
   H2O + 4-ammoniobutanal + NADP(+) <-> 2 H(+) + 4-aminobutanoate + NADPH  (intracellular)
   Genes: PAS_chr1_4_0064 or PAS_chr2_1_0853 or PAS_chr3_0987 or PAS_chr4_0043

30. N4-Acetylaminobutanal:NAD+ oxidoreductase, EC 1.2.1.3
   2 H(+) + NADH(2-) + 4-acetamidobutanoate <-> 4-acetamidobutanal + H2O + NAD(+)  (intracellular)
   Genes: PAS_chr1_4_0064 or PAS_chr2_1_0853 or PAS_chr3_0987 or PAS_chr4_0043

31. L-proline:(acceptor) oxidoreductase, EC 1.5.99.8
   H(+) + AH2 + (S)-1-pyrroline-5-carboxylate <-> L-proline + an oxidized electron acceptor  (intracellular)
   Genes: PAS_chr1_3_0269 or PAS_chr4_0398

32. L-Glutamine amidohydrolase, EC 1.4.1.13, 1.4.7.1, 3.5.1.2, 3.5.1.38, 4.3.3.6, 6.3.5.4, 6.3.5.5
   H2O + L-glutamine zwitterion <-> NH4(+) + L-glutamate  (intracellular)
   Genes: PAS_chr4_0785

33. 4-Guanidinobutanamide amidohydrolase, EC 3.5.1.4
   H2O + 4-guanidiniumylbutanamide(1+) <-> 4-guanidinobutanoic acid zwitterion + NH4(+)  (intracellular)
   Genes: PAS_chr3_0283

34. urea-1-carboxylate amidohydrolase, EC 3.5.1.54
   3 H(+) + urea-1-carboxylate + H2O <-> 2 CO(2) + 2 NH4(+)  (intracellular)
   Genes: PAS_chr4_0173

35. S-adenosyl-L-methionine carboxy-lyase [(5-deoxy-5-adenosyl)(3-aminopropyl)methylsulfonium-forming], EC 4.1.1.50
   H(+) + S-adenosyl-L-methionine <-> CO(2) + S-adenosylmethioninaminium  (intracellular)
   Genes: PAS_chr2_1_0202

36. S-adenosylmethioninamine:putrescine 3-aminopropyltransferase, EC 2.5.1.16
   H(+) + spermidine(3+) + 5'-S-methyl-5'-thioadenosine <-> putrescine + S-adenosylmethioninaminium  (intracellular)
   Genes: PAS_chr2_1_0885

37. S-adenosylmethioninamine:spermidine 3-aminopropyltransferase, EC 2.5.1.16, 2.5.1.22
   H(+) + 5'-S-methyl-5'-thioadenosine + spermine(4+) <-> spermidine(3+) + S-adenosylmethioninaminium  (intracellular)
   Genes: PAS_chr2_1_0885

38. L-ornithine carboxy-lyase (putrescine-forming), EC 4.1.1.17
   H(+) + L-ornithinium(1+) <-> putrescine + CO(2)  (intracellular)
   Genes: PAS_chr3_0417

39. Creatinine iminohydrolase, EC 3.5.4.1, 3.5.4.21
   H(+) + creatinine + H2O <-> NH4(+) + N-methylhydantoin  (intracellular)
   Genes: PAS_chr2_1_0047

40. N2-Acetyl-L-ornithine amidohydrolase, EC 3.5.1.14, 3.5.1.16
   H2O + N(2)-acetyl-L-ornithine zwitterion <-> L-ornithinium(1+) + acetate  (intracellular)
   Genes: PAS_chr3_0176

41. Urea:carbon-dioxide ligase (ADP-forming), EC 6.3.4.6
   H(+) + urea-1-carboxylate + ADP + phosphate <-> urea + ATP + bicarbonate  (intracellular)
   Genes: PAS_chr4_0173

42. ATP:N-acetyl-L-glutamate 5-phosphotransferase, EC 2.7.2.8
   ATP + N-acetyl-L-glutamate(2-) <-> N-acetyl-L-gamma-glutamyl phosphate(3-) + ADP  (intracellular)
   Genes: PAS_chr2_1_0168

Genes: PAS_chr3_0216, PAS_chr1_1_0389, PAS_chr2_1_0311, PAS_chr1_1_0107, PAS_chr3_1024, PAS_chr4_0785, PAS_chr2_2_0496, PAS_chr2_1_0885, PAS_chr2_1_0202, PAS_chr3_0623, PAS_chr2_2_0288, PAS_chr4_0684, PAS_chr1_4_0215, PAS_chr3_0176, PAS_chr2_1_0168, PAS_chr4_0645, PAS_chr3_0410, PAS_chr4_0398, PAS_chr1_3_0269, PAS_chr1_1_0200, PAS_chr4_0974, PAS_chr3_0283, PAS_chr3_0417, PAS_chr3_0294, PAS_chr4_0665, PAS_chr1_4_0064, PAS_chr2_1_0853, PAS_chr3_0987, PAS_chr4_0043, PAS_chr4_0173, PAS_chr2_1_0047

Subsystem: Arginine and proline metabolism